One subsystem of AGORA2 Staphylococcus aureus subsp aureus 06BA18369, a genome-scale metabolic model of Staphylococcus aureus subsp aureus 06BA18369, version 2.01: 21 reactions and 21 genes.

- Citrate ⇌ cis-Aconitate + H2O in the cytosol. aconitase (half-reaction A, Citrate hydro-lyase) (EC 4.2.1.3), encoded by unknown gene and B318_RS0107305.
- cis-Aconitate + H2O ⇌ Isocitrate in the cytosol. aconitase (half-reaction B, Isocitrate hydro-lyase) (EC 4.2.1.3), encoded by unknown gene and B318_RS0107305.
- Isocitrate + NAD+ → 2-Oxoglutarate + CO2 + NADH in the cytosol. isocitrate dehydrogenase NAD irreversible, no gene assigned.
- CO2 + Reduced ferredoxin + Succinyl-CoA ⇌ 2-Oxoglutarate + CoA + Oxidized ferredoxin + H+ in the cytosol. 2-oxoglutarate synthase (rev) (EC 1.2.7.3), encoded by B318_RS0106950 or B318_RS0106955.
- 2-Oxoglutarate + H+ + Thiamine diphosphate → 3-Carboxy-1-hydroxypropyl-ThPP + CO2 in the cytosol. 2-oxoglutarate dehydrogenase (EC 1.2.4.2), encoded by 1216363.3.1419_12.peg or 1216363.3.1420_11.peg.
- 3-Carboxy-1-hydroxypropyl-ThPP + lipoamide ⇌ S-Succinyldihydrolipoamide + Thiamine diphosphate in the cytosol. 3-Carboxy-1-hydroxypropyl-ThPP:lipoamide (EC 1.2.4.2), encoded by 1216363.3.1419_12.peg or 1216363.3.1420_11.peg.
- Isocitrate + NADP+ → 2-Oxoglutarate + CO2 + NADPH in the cytosol. Isocitrate Dehydrogenase (NADP) (EC 1.1.1.42), encoded by 1216363.3.1693_7.peg.
- Citrate + CoA + H+ ⇌ Acetyl-CoA + H2O + Oxaloacetate in the cytosol. Oxaloacetate synthase, reversible (EC 2.3.3.1, 2.3.3.3, 4.1.3.7), encoded by 1216363.3.1694.peg.
- L-malate + NAD+ ⇌ H+ + NADH + Oxaloacetate in the cytosol. Malate Dehydrogenase (EC 1.1.1.299, 1.1.1.37), encoded by 1216363.3.282_38.peg.
- ATP + Oxaloacetate → ADP + CO2 + Phosphoenolpyruvate in the cytosol. phosphoenolpyruvate carboxykinase (EC 4.1.1.49), encoded by 1216363.3.1785_20.peg.
- FADH2 + Ubiquinone-8 ⇌ FAD + Ubiquinol-8 in the cytosol. succinate dehyrdogenase (EC 1.3.99.1), encoded by (B318_RS0106180 and B318_RS0106185) or B318_RS0106175.
- Fumarate + Ubiquinol-8 → Ubiquinone-8 + Succinate in the cytosol. fumarate reductase (EC 1.3.99.1), no gene assigned.
- FAD + Succinate ⇌ FADH2 + Fumarate in the cytosol. succinate dehydrogenase (EC 1.3.5.2), encoded by B318_RS0106175 and B318_RS0106185 and B318_RS0106180.
- Fumarate + H2O ⇌ L-malate in the cytosol. Fumarase (EC 4.2.1.2), encoded by 1216363.3.1844_36.peg.
- FAD + L-malate → FADH2 + Oxaloacetate in the cytosol. (S)-Malate:FAD oxidoreductase, irreversible, encoded by B318_RS0114165 or B318_RS0112825.
- L-malate + Ubiquinone-8 → Oxaloacetate + Ubiquinol-8 in the cytosol. Malate dehydrogenase (ubiquinone 8 as acceptor) (EC 1.1.5.4), encoded by 1216363.3.2356_40.peg.
- L-malate + Menaquinone 8 → Menaquinol 8 + Oxaloacetate in the cytosol. Malate dehydrogenase (menaquinone 8 as acceptor) (EC 1.1.5.4), encoded by 1216363.3.2356_40.peg.
- Ubiquinone-8 + Succinate → Fumarate + Ubiquinol-8 in the cytosol. succinate dehydrogenase (irreversible) (EC 1.3.5.2), encoded by 1216363.3.1149_32.peg or 1216363.3.1150_27.peg or 1216363.3.1151_28.peg.
- Menaquinone 8 + Succinate → Fumarate + Menaquinol 8 in the cytosol. succinate dehydrogenase (irreversible) (menaquinone8), encoded by 1216363.3.1149_32.peg or 1216363.3.1150_27.peg or 1216363.3.1151_28.peg.
- ATP + CoA + Succinate ⇌ ADP + phosphate + Succinyl-CoA in the cytosol. succinyl-CoA synthetase (ADP-forming) (EC 6.2.1.5), encoded by 1216363.3.1251_21.peg or 1216363.3.1252_20.peg.
- dihydrolipoamide + Succinyl-CoA → S-Succinyldihydrolipoamide + CoA in the cytosol. succinyl-CoA:enzyme N6-(dihydrolipoyl)lysine S-succinyltransferase, irreversible, encoded by 1216363.3.1419_12.peg or 1216363.3.1420_11.peg.

Genes: 1216363.3.1419_12.peg, 1216363.3.1420_11.peg, B318_RS0107305, 1216363.3.1844_36.peg, 1216363.3.1693_7.peg, B318_RS0114165, B318_RS0112825, 1216363.3.282_38.peg, 1216363.3.2356_40.peg, 1216363.3.1694.peg, B318_RS0106950, B318_RS0106955, 1216363.3.1785_20.peg, B318_RS0106175, B318_RS0106185, B318_RS0106180, 1216363.3.1149_32.peg, 1216363.3.1150_27.peg, 1216363.3.1151_28.peg, 1216363.3.1251_21.peg, 1216363.3.1252_20.peg

Subsystem: Citric acid cycle